Sphingolipid metabolism in Lacticaseibacillus rhamnosus
Subsystem of Lactobacillus rhamnosus strain ASCC 3018 (Tjmoutinho/Lactobacillus), a genome-scale metabolic model of Lacticaseibacillus rhamnosus. It holds 4 reactions and 3 genes.
The model file names no subsystems; reactions are grouped by the subsystem or pathway that their identifiers have in BiGG, VMH, KEGG or MetaCyc, so a group may be only a fragment of its pathway.

- H2O + LacCer <-> Galactose + Glucocerebroside in the cytosol. beta-D-Galactosyl-1,4-beta-D-glucosylceramide galactohydrolase (EC 3.2.1.23), encoded by 47715_._208_._peg_._1625.
- H2O + LacCer <-> beta D-Galactose + Glucocerebroside in the cytosol. beta-D-Galactosyl-1,4-beta-D-glucosylceramide galactohydrolase (EC 3.2.1.23), encoded by 47715_._208_._peg_._1625.
- H2O + Sphingomyelin <-> H+ + Ceramide + Phosphocholine in the cytosol. Sphingomyelin cholinephosphohydrolase (EC 3.1.4.12), encoded by 47715_._208_._peg_._1263.
- Neu5Ac + Cerebroside <-> H2O + GM4 in the cytosol. Acylneuraminyl hydrolase (EC 3.2.1.18), encoded by 47715_._208_._peg_._1301.

Genes: 47715_._208_._peg_._1625, 47715_._208_._peg_._1263, 47715_._208_._peg_._1301